guanosine ribonucleotides de novo biosynthesis in Streptococcus equinus
Subsystem of Generated by homology with MetaCyc database (JunGeng/Microbiota-D3), a genome-scale metabolic model of Streptococcus equinus. It holds 4 reactions and 4 genes.

reaction | equation | compartment | EC | gene rule | PMID
IMP-DEHYDROG-RXN: IMP dehydrogenase;inosine-5'-monophosphate dehydrogenase;inosine 5'-monophosphate dehydrogenase | IMP + NAD+ + H2O <-> NADH + H+ + XMP | system | 1.1.1.205 | guaB [WP_021143381.1] | -
GMP-SYN-GLUT-RXN: GMP synthase;xanthosine-5'-phosphate:L-glutamine amido-ligase (AMP-forming) | ATP + L-glutamine + H2O + XMP -> AMP + L-glutamate + GMP + diphosphate + 2 H+ | system | 6.3.5.2 | guaA [WP_024344141.1] | -
GUANYL-KIN-RXN: GMP kinase;guanylate kinase | ATP + GMP <-> ADP + GDP | system | 2.7.4.8 | gmk [WP_003063524.1] | -
GDPKIN-RXN: GDP kinase | ATP + GDP -> ADP + GTP | system | 2.7.4.6 | ndk [WP_004232469.1] | -

Genes: guaB, gmk, guaA, ndk